One subsystem of SRR9206184.asm1 (Gibbons-Lab/2021_microbiome_course_data), a genome-scale metabolic model of an organism or community that the file does not name: 36 reactions and 15 genes.
The model file names no subsystems; reactions are grouped by the subsystem or pathway that their identifiers have in BiGG, VMH, KEGG or MetaCyc, so a group may be only a fragment of its pathway.

1. Acetyl-CoA carboxylase, EC 6.4.1.2
   Acetyl-CoA + ATP + Bicarbonate => ADP + H+ + Malonyl CoA + Phosphate  (cytosol)
   Genes: k141_104_23 or k141_104_24 or k141_130_103 or k141_49_60 or k141_49_61 or (k141_104_23 and k141_104_24) or (k141_104_23 and k141_104_25) or (k141_104_23 and k141_126_29) or (k141_104_23 and k141_49_62) or (k141_104_24 and k141_49_61) or (k141_104_23 and k141_104_25 and k141_126_29)
   Rhea 11308, 11309; KEGG R00742; MetaNetX MNXR95219

2. Malonyl-CoA-ACP transacylase, EC 2.3.1.-, 2.3.1.0, 2.3.1.39, 2.3.1.85, 2.3.1.86
   Acyl carrier protein + Malonyl CoA <=> CoA + Malonyl-[acyl-carrier protein]  (cytosol)
   Genes: k141_58_240 or (k141_140_59 and k141_58_240)
   KEGG R01626; MetaNetX MNXR101421

3. Acyl-CoA dehydrogenase (hexanoyl-CoA), EC 1.3.99.3
   FAD + Hexanoyl-CoA (n-C6:0CoA) <=> FADH2 + Trans-Hex-2-enoyl-CoA  (cytosol)
   Genes: k141_37_56
   MetaNetX MNXR95303

4. 3-hydroxyacyl-CoA dehydratase (3-hydroxyhexanoyl-CoA), EC 4.2.1.17, 4.2.1.74
   (S)-3-Hydroxyhexanoyl-CoA <=> H2O + Trans-Hex-2-enoyl-CoA  (cytosol)
   Genes: k141_116_22
   Rhea 30547, 30548; KEGG R04749; MetaNetX MNXR97886

5. Acyl-CoA dehydrogenase (octanoyl-CoA), EC 1.3.3.6, 1.3.8.7, 1.3.8.8, 1.3.99.-, 1.3.99.3
   FAD + Octanoyl-CoA (n-C8:0CoA) <=> FADH2 + Trans-Oct-2-enoyl-CoA  (cytosol)
   Genes: k141_37_56
   Rhea 30943, 30944; KEGG R03777; MetaNetX MNXR95304

6. 3-hydroxyacyl-CoA dehydratase (3-hydroxyoctanoyl-CoA), EC 4.2.1.17, 4.2.1.74
   (S)-3-Hydroxyoctanoyl-CoA <=> H2O + Trans-Oct-2-enoyl-CoA  (cytosol)
   Genes: k141_116_22
   Rhea 31199, 31200; KEGG R04746; MetaNetX MNXR97888

7. Acyl-CoA dehydrogenase (decanoyl-CoA), EC 1.3.99.3
   Decanoyl-CoA (n-C10:0CoA) + FAD <=> Trans-Dec-2-enoyl-CoA + FADH2  (cytosol)
   Genes: k141_37_56
   MetaNetX MNXR95298

8. 3-hydroxyacyl-CoA dehydratase (3-hydroxydecanoyl-CoA), EC 4.2.1.17, 4.2.1.74
   (S)-3-Hydroxydecanoyl-CoA <=> Trans-Dec-2-enoyl-CoA + H2O  (cytosol)
   Genes: k141_116_22
   Rhea 31191, 31192; KEGG R04744; MetaNetX MNXR97889

9. Acyl-CoA dehydrogenase (dodecanoyl-CoA), EC 1.3.3.6, 1.3.8.7, 1.3.8.8, 1.3.99.-, 1.3.99.3
   Dodecanoyl-CoA (n-C12:0CoA) + FAD <=> Trans-Dodec-2-enoyl-CoA + FADH2  (cytosol)
   Genes: k141_37_56
   Rhea 31039, 31040; KEGG R03857; MetaNetX MNXR95299

10. 3-hydroxyacyl-CoA dehydratase (3-hydroxydodecanoyl-CoA), EC 4.2.1.17, 4.2.1.74
   (S)-3-Hydroxydodecanoyl-CoA <=> Trans-Dodec-2-enoyl-CoA + H2O  (cytosol)
   Genes: k141_116_22
   Rhea 31075, 31076; KEGG R04170; MetaNetX MNXR97890

11. Acyl-CoA dehydrogenase (tetradecanoyl-CoA), EC 1.3.3.6, 1.3.8.7, 1.3.8.8, 1.3.8.9, 1.3.99.-, 1.3.99.3
   FAD + Tetradecanoyl-CoA (n-C14:0CoA) <=> FADH2 + Trans-Tetradec-2-enoyl-CoA  (cytosol)
   Genes: k141_37_56
   Rhea 28358, 28359; KEGG R03990; MetaNetX MNXR95300

12. 3-cis-2-trans-enoyl-CoA isomerase, EC 5.3.3.8
   Tetradecenoyl-CoA (n-C14:1CoA) <=> Trans-Tetradec-2-enoyl-CoA  (cytosol)
   Genes: k141_116_22
   MetaNetX MNXR96940

13. 3-hydroxyacyl-CoA dehydratase (3-hydroxytetradecanoyl-CoA), EC 4.2.1.17, 4.2.1.74
   (S)-3-Hydroxytetradecanoyl-CoA <=> H2O + Trans-Tetradec-2-enoyl-CoA  (cytosol)
   Genes: k141_116_22
   Rhea 31171, 31172; KEGG R04740; MetaNetX MNXR97891

14. Acyl-CoA dehydrogenase (hexadecanoyl-CoA), EC 1.3.3.6, 1.3.8.7, 1.3.8.8, 1.3.8.9, 1.3.99.-, 1.3.99.3
   FAD + Palmitoyl-CoA (n-C16:0CoA) <=> FADH2 + Trans-Hexadec-2-enoyl-CoA  (cytosol)
   Genes: k141_37_56
   Rhea 30747, 30748; KEGG R01279; MetaNetX MNXR95301

15. 3-cis-2-trans-enoyl-CoA isomerase, EC 5.3.3.8
   Hexadecenoyl-CoA (n-C16:1CoA) <=> Trans-Hexadec-2-enoyl-CoA  (cytosol)
   Genes: k141_116_22
   MetaNetX MNXR96941

16. 3-hydroxyacyl-CoA dehydratase (3-hydroxyhexadecanoyl-CoA), EC 4.2.1.17, 4.2.1.74
   (S)-3-Hydroxyhexadecanoyl-CoA <=> H2O + Trans-Hexadec-2-enoyl-CoA  (cytosol)
   Genes: k141_116_22
   Rhea 31163, 31164; KEGG R04738; MetaNetX MNXR97892

17. Acyl-CoA dehydrogenase (octadecanoyl-CoA)
   FAD + Stearoyl-CoA (n-C18:0CoA) <=> FADH2 + Trans-Octadec-2-enoyl-CoA  (cytosol)
   Genes: k141_37_56
   Rhea 40843, 40844; MetaNetX MNXR95317

18. 3-cis-2-trans-enoyl-CoA isomerase, EC 5.3.3.8
   Octadecenoyl-CoA (n-C18:1CoA) <=> Trans-Octadec-2-enoyl-CoA  (cytosol)
   Genes: k141_116_22
   MetaNetX MNXR96942

19. 3-hydroxyacyl-CoA dehydratase (3-hydroxyoctadecanoyl-CoA), EC 4.2.1.134, 4.2.1.17
   (S)-3-Hydroxyoctadecanoyl-CoA <=> H2O + Trans-Octadec-2-enoyl-CoA  (cytosol)
   Genes: k141_116_22
   MetaNetX MNXR97893

20. 3-hydroxyacyl-CoA dehydratase (3-hydroxybutanoyl-CoA), EC 4.2.1.150, 4.2.1.17, 4.2.1.55
   (S)-3-Hydroxybutanoyl-CoA <=> Crotonoyl-CoA + H2O  (cytosol)
   Genes: k141_116_22
   Rhea 26558, 26559; KEGG R03026; MetaNetX MNXR97883

21. Acyl-CoA dehydrogenase (butanoyl-CoA)
   Crotonoyl-CoA + FADH2 => Butanoyl-CoA + FAD  (cytosol)
   Genes: k141_37_56 or k141_37_57 or k141_37_58

22. Acetyl-CoA C-acyltransferase (butanoyl-CoA) (r), EC 2.3.1.16, 2.3.1.9
   Acetyl-CoA + Butanoyl-CoA <=> 3-Oxohexanoyl-CoA + CoA  (cytosol)
   Rhea 31111, 31112; KEGG R01177; MetaNetX MNXR95196

23. Acyl-CoA dehydrogenase (butanoyl-CoA), EC 1.3.3.6, 1.3.8.1, 1.3.8.7, 1.3.99.-, 1.3.99.3
   Butanoyl-CoA + FAD => Crotonoyl-CoA + FADH2  (cytosol)
   Genes: k141_37_56
   Rhea 24004, 24005; KEGG R01175; MetaNetX MNXR95302

24. 3-hydroxyacyl-CoA dehydrogenase (acetoacetyl-CoA), EC 1.1.1.35
   (S)-3-Hydroxybutanoyl-CoA + NAD+ => Acetoacetyl-CoA + H+ + NADH  (cytosol)
   Genes: k141_39_29
   Rhea 30799, 30800; KEGG R01975; MetaNetX MNXR100541

25. 3-hydroxyacyl-CoA dehydrogenase (3-oxohexanoyl-CoA), EC 1.1.1.211, 1.1.1.35
   (S)-3-Hydroxyhexanoyl-CoA + NAD+ => 3-Oxohexanoyl-CoA + H+ + NADH  (cytosol)
   Genes: k141_39_29
   Rhea 31143, 31144; KEGG R04748; MetaNetX MNXR100543

26. 3-hydroxyacyl-CoA dehydrogenase (3-oxooctanoyl-CoA), EC 1.1.1.211, 1.1.1.35
   (S)-3-Hydroxyoctanoyl-CoA + NAD+ => 3-Oxooctanoyl-CoA + H+ + NADH  (cytosol)
   Genes: k141_39_29
   Rhea 31195, 31196; KEGG R04745; MetaNetX MNXR100544

27. 3-hydroxyacyl-CoA dehydrogenase (3-oxodecanoyl-CoA), EC 1.1.1.211, 1.1.1.35
   (S)-3-Hydroxydecanoyl-CoA + NAD+ => 3-Oxodecanoyl-CoA + H+ + NADH  (cytosol)
   Genes: k141_39_29
   Rhea 31187, 31188; KEGG R04743; MetaNetX MNXR100545

28. 3-hydroxyacyl-CoA dehydrogenase (3-oxododecanoyl-CoA), EC 1.1.1.211, 1.1.1.35
   (S)-3-Hydroxydodecanoyl-CoA + NAD+ => 3-Oxododecanoyl-CoA + H+ + NADH  (cytosol)
   Genes: k141_39_29
   Rhea 31179, 31180; KEGG R04741; MetaNetX MNXR100546

29. 3-hydroxyacyl-CoA dehydrogenase (3-oxotetradecanoyl-CoA), EC 1.1.1.211, 1.1.1.35
   (S)-3-Hydroxytetradecanoyl-CoA + NAD+ => 3-Oxotetradecanoyl-CoA + H+ + NADH  (cytosol)
   Genes: k141_39_29
   Rhea 31167, 31168; KEGG R04739; MetaNetX MNXR100547

30. Acetyl-CoA C-acyltransferase (3-oxovaleryl-CoA)
   Acetyl-CoA + Propanoyl-CoA <=> 3-Ocopentanoyl-CoA + CoA  (cytosol)
   MetaNetX MNXR105195

31. 3-hydroxyacyl-CoA dehydrogenase (3-hydroxyacyl-CoA dehydrogenase (3-oxovaleryl-CoA))
   3-Ocopentanoyl-CoA + H+ + NADH <=> 3-Hydroxypentoyl-CoA + NAD+  (cytosol)
   Genes: k141_39_29
   MetaNetX MNXR100745

32. 3-hydroxyacyl-CoA dehydratase (3-hydroxypentanoyl-CoA)
   3-Hydroxypentoyl-CoA <=> H2O + Pent-2-enoyl-CoA  (cytosol)
   Genes: k141_116_22
   MetaNetX MNXR105198

33. 3-hydroxyacyl-CoA dehydrogenase (3-oxohexadecanoyl-CoA), EC 1.1.1.211, 1.1.1.35
   3-Oxohexadecanoyl-CoA + H+ + NADH <=> (S)-3-Hydroxyhexadecanoyl-CoA + NAD+  (cytosol)
   Rhea 31159, 31160; KEGG R04737; MetaNetX MNXR100548

34. 3-hydroxyacyl-CoA dehydrogenase (3-oxohexadecanoyl-CoA), EC 1.1.1.211, 1.1.1.35
   (S)-3-Hydroxyhexadecanoyl-CoA + NAD+ => 3-Oxohexadecanoyl-CoA + H+ + NADH  (cytosol)
   Genes: k141_39_29
   Rhea 31159, 31160; KEGG R04737; MetaNetX MNXR100548

35. 3-hydroxyacyl-CoA dehydrogenase (3-oxooctadecanoyl-CoA), peroxisomal, EC 1.1.1.35
   3-Oxooctadecanoyl-CoA + H+ + NADH <=> (S)-3-Hydroxyoctadecanoyl-CoA + NAD+  (cytosol)
   MetaNetX MNXR100549

36. 3-hydroxyacyl-CoA dehydrogenase (3-oxooctadecanoyl-CoA), EC 1.1.1.35
   (S)-3-Hydroxyoctadecanoyl-CoA + NAD+ => 3-Oxooctadecanoyl-CoA + H+ + NADH  (cytosol)
   Genes: k141_116_22
   MetaNetX MNXR100549

Subsystem: Membrane Lipid Metabolism